. (ModelSEED/MicrobiomeNotebooks): genome-scale metabolic model of Subdoligranulum variabile DSM 15176
File Subdoligranulum-variabile-DSM-15176-MAF-2 in the GitHub repository ModelSEED/MicrobiomeNotebooks.

The model has 1136 reactions, 1080 metabolites and 741 genes. Metabolites by compartment: cytosol 995, extracellular 85.
The model file names no subsystems; reactions are grouped by the subsystem or pathway that their identifiers have in BiGG, VMH, KEGG or MetaCyc, so a group may be only a fragment of its pathway.

Subsystems (reactions, genes):
- Reactions with no subsystem: 279, 218
- Exchange and demand reactions: 88, 0
- Transport: 87, 136
- Purine metabolism: 60, 37
- Pyrimidine metabolism: 55, 34
- Fatty acid biosynthesis: 38, 19
- Porphyrin and chlorophyll metabolism: 28, 18
- Galactose metabolism: 24, 33
- Arginine and proline metabolism: 21, 23
- Phenylalanine, tyrosine and tryptophan biosynthesis: 19, 12
- Glycine, serine and threonine metabolism: 17, 18
- Cysteine and methionine metabolism: 16, 17
- Nicotinate and nicotinamide metabolism: 15, 9
- Pentose phosphate pathway: 15, 28
- Methane metabolism: 14, 8
- Alanine, aspartate and glutamate metabolism: 14, 27
- Terpenoid backbone biosynthesis: 14, 6
- Glycolysis / Gluconeogenesis: 13, 18
- Pantothenate and CoA biosynthesis: 13, 9
- Valine, leucine and isoleucine biosynthesis: 13, 9
- Lysine biosynthesis: 13, 10
- Starch and sucrose metabolism: 12, 25
- Pentose and glucuronate interconversions: 12, 14
- Histidine metabolism: 12, 13
- Fatty acid elongation: 12, 2
- Amino sugar and nucleotide sugar metabolism: 12, 13
- Fructose and mannose metabolism: 9, 10
- One carbon pool by folate: 9, 6
- Glycerophospholipid metabolism: 9, 3
- Pyruvate metabolism: 9, 10
- Glyoxylate and dicarboxylate metabolism: 8, 10
- Thiamine metabolism: 8, 6
- Folate biosynthesis: 8, 2
- Peptidoglycan biosynthesis: 7, 5
- Valine, leucine and isoleucine degradation: 7, 4
- Propanoate metabolism: 7, 8
- Benzoate degradation: 6, 3
- Streptomycin biosynthesis: 6, 6
- Citrate cycle (TCA cycle): 6, 6
- Riboflavin metabolism: 6, 1
- biotin biosynthesis I: 6, 5
- methanofuran biosynthesis: 6, 0
- Vitamin B6 metabolism: 5, 4
- Nitrogen metabolism: 4, 2
- molybdenum cofactor biosynthesis: 4, 4
- beta-Alanine metabolism: 4, 1
- archaetidylserine and archaetidylethanolamine biosynthesis: 4, 0
- Taurine and hypotaurine metabolism: 3, 2
- Fatty Acid Degradation: 3, 2
- Phenylalanine metabolism: 3, 9
- Lipopolysaccharide biosynthesis: 3, 6
- Carbon fixation in photosynthetic organisms: 3, 13
- D-Glutamine and D-glutamate metabolism: 3, 3
- Butanoate metabolism: 3, 3
- Sulfur metabolism: 3, 3
- Glycerolipid metabolism: 3, 5
- Tryptophan metabolism: 3, 0
- Biotin metabolism: 2, 2
- Ubiquinone and other terpenoid-quinone biosynthesis: 2, 6
- D-Alanine metabolism: 2, 3
- long-chain fatty acid activation: 2, 1
- Lysine degradation: 2, 1
- Biosynthesis of siderophore group nonribosomal peptides: 2, 0
- coenzyme M biosynthesis I: 2, 0
- Synthesis and degradation of ketone bodies: 2, 0
- archaetidylinositol biosynthesis: 2, 0
- methylglyoxal degradation VI: 1, 1
- S-adenosyl-L-methionine cycle I: 1, 1
- (aminomethyl)phosphonate degradation: 1, 1
- poly(ribitol phosphate) wall teichoic acid biosynthesis I (B. subtilis): 1, 1
- Steroid hormone biosynthesis: 1, 2
- L-lysine biosynthesis I: 1, 1
- superpathway of phospholipid biosynthesis I (bacteria): 1, 1
- rubber biosynthesis: 1, 1
- glycerol degradation V: 1, 1
- Glutathione metabolism: 1, 3
- superpathway of methylglyoxal degradation: 1, 2
- aerobic respiration I (cytochrome c): 1, 1
- ophiobolin F biosynthesis: 1, 1
- Selenocompound metabolism: 1, 1
- 9-decynoate biosynthesis: 1, 4
- sedoheptulose bisphosphate bypass: 1, 5
- enterobacterial common antigen biosynthesis: 1, 1
- lactate biosynthesis (archaea): 1, 2
- cytidylyl molybdenum cofactor biosynthesis: 1, 1
- superpathway of branched chain amino acid biosynthesis: 1, 1
- thiamine diphosphate biosynthesis I (E. coli): 1, 1
- methylerythritol phosphate pathway I: 1, 1
- UDP-N-acetyl-beta-L-fucosamine biosynthesis: 1, 1
- Entner-Doudoroff pathway III (semi-phosphorylative): 1, 1
- thioredoxin pathway: 1, 4
- thiazole biosynthesis I (facultative anaerobic bacteria): 1, 1
- glycogen degradation I: 1, 2
- thiazole component of thiamine diphosphate biosynthesis I: 1, 4
- tetrahydromethanopterin biosynthesis: 1, 1
- aminopropanol phosphate biosynthesis II: 1, 0
- L-lysine degradation VII: 1, 0
- Ascorbate and aldarate metabolism: 1, 0
- superpathway of chorismate metabolism: 1, 0
- Tyrosine metabolism: 1, 0

Biomass reaction GramNegativeBiomass: 0.0332 DNA + 0.6256 Protein + 0.2202 mRNA + 0.00548423 CoM + 0.00548423 5-O-({[(2S)-1-{[(1S)-1-carboxylato-4-{[(1S)-1-carboxylato-4-{[(1S)-1,3-dicarboxylatopropyl]amino}-4-oxobutyl]amino}-4-oxobutyl]amino}-1-oxopropan-2-yl]oxy}phosphinato)-1-deoxy-1-(8-hydroxy-2,4-dioxo-2H-pyrimido[4,5-b]quinolin-3-id-10(4H)-yl)-D-ribitol + 0.00548423 Calomide + 0.00548423 HTP + 0.00548423 Tetrahydrofolate + 0.00548423 Acetyl-CoA + 0.00548423 CoA + 0.00548423 NAD + 0.00548423 NADH + 0.00548423 NADP + 0.00548423 NADPH + 0.00548423 Succinyl-CoA + 0.00548423 methanofuran b + 0.00548423 Putrescine + 0.00548423 Spermidine + 0.00548423 ACP + 0.0106068 2,3-bis-O-geranylgeranyl-sn-glycero-1-phosphoethanolamine + 0.0106068 (2S)-2,3-bis{[(3R,7R,11R)-3,7,11,15-tetramethylhexadecyl]oxy}propyl (1S,2R,3S,4S,5R,6R)-2,3,4,6-tetrahydroxy-5-(phosphonatooxy)cyclohexyl phosphate + 0.0106068 2,3-O-diphytanyl-sn-glycero-1-phospho-myo-inositol + 0.0106068 2,3-O-phytanyl-sn-glycero-1-phosphoethanolamine + 0.0106068 (2S,8S,12E,16E,20E)-2-azaniumyl-13,17,21,25-tetramethyl-5-oxido-8-{[(2E,6E,10E)-3,7,11,15-tetramethylhexadeca-2,6,10,14-tetraen-1-yl]oxy}-4,6,10-trioxa-5-phosphahexacosa-12,16,20,24-tetraen-1-oate 5-oxide + 0.0106068 (2S,8S,13R,17R,21R)-2-azaniumyl-13,17,21,25-tetramethyl-5-oxido-8-{[(3R,7R,11R)-3,7,11,15-tetramethylhexadecyl]oxy}-4,6,10-trioxa-5-phosphahexacosan-1-oate 5-oxide + 0.00432681 UDP-glucose + 0.00432681 UDP-galactose + 0.00432681 UDP-N-acetyl-D-galactosamine + 0.00432681 UDPglucuronate + 40 ATP + 40 H2O => 0.00548423 Dimethylbenzimidazole + 0.00548423 Cobinamide + 39.9945 ADP + 0.00548423 apo-ACP + 39.9945 Phosphate + 40 H+ + Biomass